762983.3 (emmamglass/ProbioticsAndWomensHealth): Pantothenate and CoA biosynthesis
Organism: Succinatimonas hippei YIT 12066
13 reactions and 15 genes.
The model file names no subsystems; reactions are grouped by the subsystem or pathway that their identifiers have in BiGG, VMH, KEGG or MetaCyc, so a group may be only a fragment of its pathway.
Identifiers like pdz:HHA33_06830 are KEGG genes, often of other species, which seem to stand in for this genome's matching genes.

1. CoA:apo-[acyl-carrier-protein] pantetheinephosphotransferase, EC 2.7.8.-, 2.7.8.7
   apo-ACP + CoA <=> Adenosine 3-5-bisphosphate + ACP  (cytosol)
   Genes: pdz:HHA33_06830

2. Acetolactate Synthase, EC 2.2.1.6
   2 Pyruvate + H+ => ALCTT + CO2  (cytosol)
   Genes: aha:AHA_0889 or tau:Tola_0611 or hay:C3V42_00505 or asr:WL1483_218

3. 2,3-Dihydroxy-3-Methylbutanoate:Nadp+ Oxidoreductase (Isomerizing), EC 1.1.1.86
   NADPH + H+ + ALCTT <=> NADP + 2,3-Dihydroxy-isovalerate  (cytosol)
   Genes: ctu:CTU_02130

4. 2,3-Dihydroxy-3-methylbutanoate hydro-lyase, EC 4.2.1.9
   2,3-Dihydroxy-isovalerate => H2O + 3-Methyl-2-oxobutanoate  (cytosol)
   Genes: bpro:PMF13cell1_01840 or pgb:H744_2c0291

5. ATP:pantothenate 4'-phosphotransferase, EC 2.7.1.33, 2.7.1.34
   Pantetheine + ATP <=> Phosphopantetheine + ADP + H+  (cytosol)
   Genes: oce:GU3_03665

6. Pantetheine-Phosphate Adenylyltransferase, EC 2.7.7.3
   ATP + Phosphopantetheine => PPi + Dephospho-CoA  (cytosol)
   Genes: tau:Tola_0132

7. Dephospho-Coa Kinase, EC 2.7.1.24
   Dephospho-CoA + ATP => CoA + ADP + H+  (cytosol)
   Genes: asu:Asuc_0609 or salh:HMF8227_02458 or pei:H9L10_05460

8. ATP:pantothenate 4'-phosphotransferase, EC 2.7.1.33
   N-Pantothenoylcysteine + ATP <=> ADP + H+ + (R)-4'-Phosphopantothenoyl-L-cysteine  (cytosol)
   Genes: oce:GU3_03665

9. N-[(R)-4'-Phosphopantothenoyl]-L-cysteine carboxy-lyase, EC 4.1.1.36
   (R)-4'-Phosphopantothenoyl-L-cysteine + H+ => Phosphopantetheine + CO2  (cytosol)
   Genes: vhr:AL538_10510

10. (R)-Pantoate:NADP+ 2-oxidoreductase, EC 1.1.1.169
   Pantoate + NADP <=> 2-Dehydropantoate + NADPH + H+  (cytosol)
   Genes: sdz:Asd1617_00381

11. ATP:pantothenate 4-phosphotransferase
   H2O [cytosol] + ATP [cytosol] + PAN [extracellular] => ADP [cytosol] + Phosphate [cytosol] + H+ [cytosol] + PAN [cytosol]

12. ATP:pantothenate 4'-phosphotransferase, EC 2.7.1.33
   PAN + ATP <=> ADP + H+ + 4-phosphopantothenate  (cytosol)
   Genes: oce:GU3_03665

13. (R)-4'-Phosphopantothenate:L-Cysteine Ligase, EC 6.3.2.5
   4-phosphopantothenate + CTP + L-Cysteine => PPi + CMP + 2 H+ + (R)-4'-Phosphopantothenoyl-L-cysteine  (cytosol)
   Genes: vhr:AL538_10510